Cardiolipin Biosynthesis CL(i-12:0/a-25:0/i-17:0/i-13:0)[rac] (SMP0426921)

Organism: Mus musculus
Category: Metabolite Pathway / Metabolic

Summary
Cardiolipin (CL) is an important component of the inner mitochondrial membrane where it constitutes about 20% of the total lipid composition. It is essential for the optimal function of numerous enzymes that are involved in mitochondrial energy metabolism (Wikipedia). Cardiolipin biosynthesis occurs mainly in the mitochondria, but there also exists an alternative synthesis route for CDP-diacylglycerol that takes place in the endoplasmic reticulum. This second route may supplement this pathway. All membrane-localized enzymes are coloured dark green in the image. First, dihydroxyacetone phosphate (or glycerone phosphate) from glycolysis is used by the cytosolic enzyme glycerol-3-phosphate dehydrogenase [NAD(+)] to synthesize sn-glycerol 3-phosphate. Second, the mitochondrial outer membrane enzyme glycerol-3-phosphate acyltransferase esterifies an acyl-group to the sn-1 position of sn-glycerol 3-phosphate to form 1-acyl-sn-glycerol 3-phosphate (lysophosphatidic acid or LPA). Third, the enzyme 1-acyl-sn-glycerol-3-phosphate acyltransferase converts LPA into phosphatidic acid (PA or 1,2-diacyl-sn-glycerol 3-phosphate) by esterifying an acyl-group to the sn-2 position of the glycerol backbone. PA is then transferred to the inner mitochondrial membrane to continue cardiolipin synthesis. Fourth, magnesium-dependent phosphatidate cytidylyltransferase catalyzes the conversion of PA into CDP-diacylglycerol. Fifth, CDP-diacylglycerol--glycerol-3-phosphate 3-phosphatidyltransferase synthesizes phosphatidylglycerophosphate (PGP). Sixth, phosphatidylglycerophosphatase and protein-tyrosine phosphatase dephosphorylates PGP to form phosphatidylglycerol (PG). Last, cardiolipin synthase catalyzes the synthesis of cardiolipin by transferring a phosphatidyl group from a second CDP-diacylglycerol to PG. It requires a divalent metal cation cofactor.

References
PMID 3027100, PMID 3755721, PMID 3015943, PMID 1721057, PMID 16682971, PMID 16141072